EMBL GEMs Sutterella wadsworthensis HGA0223: Inorganic Ion Transport and Metabolism
Organism: Sutterella wadsworthensis HGA0223
24 reactions and 14 genes.
The model file names no subsystems; reactions are grouped by the subsystem or pathway that their identifiers have in BiGG, VMH, KEGG or MetaCyc, so a group may be only a fragment of its pathway.

1. Calcium / sodium antiporter (1:1)
   Calcium [cytosol] + Sodium [periplasm] <=> Sodium [cytosol] + Calcium [periplasm]

2. Chloride transport out via proton antiport (2:1) (periplasm)
   H+ [cytosol] + 2 Chloride [periplasm] => 2 Chloride [cytosol] + H+ [periplasm]

3. FMNH2-dependent monooxygenase, EC 1.14.14.5
   Reduced FMN + Isethionic acid + O2 => FMN + Glycolaldehyde + H+ + H2O + Sulfite  (cytosol)

4. Iron (II) transport via ABC system (periplasm)
   ATP [cytosol] + H2O [cytosol] + Fe2+ [periplasm] => ADP [cytosol] + Fe2+ [cytosol] + H+ [cytosol] + Phosphate [cytosol]
   Genes: WP_016474126.1

5. Iron (+2) transport in via permease (no H+)
   Fe2+ [periplasm] => Fe2+ [cytosol]
   Genes: WP_016474198.1

6. Magnesium (Mg+2) ABC transporter (ubtake, periplasm), EC 3.6.3.2
   ATP [cytosol] + H2O [cytosol] + Magnesium [periplasm] => ADP [cytosol] + H+ [cytosol] + Magnesium [cytosol] + Phosphate [cytosol]
   Genes: WP_005429007.1 or mgtE

7. Molybdate transport via ABC system (periplasm), EC 3.6.3.29
   ATP [cytosol] + H2O [cytosol] + Molybdate [periplasm] => ADP [cytosol] + H+ [cytosol] + Molybdate [cytosol] + Phosphate [cytosol]
   Genes: (cysT and cysW and WP_016474242.1) or (WP_016474239.1 and cysT and cysW and WP_016474242.1)

8. Ammonia reversible transport (periplasm)
   Ammonium [periplasm] <=> Ammonium [cytosol]
   Genes: I6J16_RS05265 (can also be spontaneous)

9. Sulfate transport via ABC system (periplasm), EC 3.6.3.25
   ATP [cytosol] + H2O [cytosol] + Sulfate [periplasm] => ADP [cytosol] + H+ [cytosol] + Phosphate [cytosol] + Sulfate [cytosol]
   Genes: (cysT and cysW and WP_016474242.1) or (WP_016474239.1 and cysT and cysW and WP_016474242.1)

10. Thiosulfate transport via ABC system (periplasm), EC 3.6.3.25
   ATP [cytosol] + H2O [cytosol] + Thiosulfate [periplasm] => ADP [cytosol] + H+ [cytosol] + Phosphate [cytosol] + Thiosulfate [cytosol]
   Genes: (cysT and cysW and WP_016474242.1) or (WP_016474239.1 and cysT and cysW and WP_016474242.1)

11. Cadmium (Cd+2) transport out via proton antiport (periplasm)
   Cadmium [cytosol] + H+ [periplasm] => H+ [cytosol] + Cadmium [periplasm]
   Genes: WP_016474865.1

12. Cadmium (+2) transport in via permease (no H+)
   Cadmium [periplasm] => Cadmium [cytosol]
   Genes: WP_016474198.1

13. Cobalt (Co+2) transport out via proton antiport (periplasm)
   Co2+ [cytosol] + H+ [periplasm] => H+ [cytosol] + Co2+ [periplasm]
   Genes: WP_016474865.1

14. Cobalt transport in via permease (no H+)
   Co2+ [periplasm] => Co2+ [cytosol]
   Genes: WP_016474198.1

15. Copper (Cu+2) ABC transporter (periplasm), EC 3.6.3.4
   ATP [cytosol] + Cu2+ [cytosol] + H2O [cytosol] => ADP [cytosol] + H+ [cytosol] + Phosphate [cytosol] + Cu2+ [periplasm]
   Genes: WP_016474117.1

16. Copper transport in via permease (no H+)
   Cu2+ [periplasm] => Cu2+ [cytosol]
   Genes: WP_016474198.1

17. Potassium transport in via proton symport (periplasm)
   H+ [periplasm] + Potassium [periplasm] => H+ [cytosol] + Potassium [cytosol]
   Genes: trkA or (trkA and WP_016475283.1)

18. Potassium transport out via proton antiport (periplasm)
   Potassium [cytosol] + H+ [periplasm] => H+ [cytosol] + Potassium [periplasm]
   Genes: I6J16_RS03020

19. Manganese (Mn+2) transport out via proton antiport (periplasm)
   Mn2+ [cytosol] + H+ [periplasm] => H+ [cytosol] + Mn2+ [periplasm]
   Genes: WP_016474865.1

20. Manganese transport in via permease (no H+)
   Mn2+ [periplasm] => Mn2+ [cytosol]
   Genes: WP_016474198.1

21. Nickle (Ni+2) transport out via proton antiport (periplasm)
   Nickel [cytosol] + H+ [periplasm] => H+ [cytosol] + Nickel [periplasm]
   Genes: WP_016474865.1

22. Nickel transport via ABC system (uptake, periplasm), EC 3.6.3.24
   ATP [cytosol] + H2O [cytosol] + Nickel [periplasm] => ADP [cytosol] + H+ [cytosol] + Nickel [cytosol] + Phosphate [cytosol]
   Genes: WP_005429007.1

23. Zinc (Zn+2) transport out via proton antiport (periplasm)
   Zinc [cytosol] + H+ [periplasm] => H+ [cytosol] + Zinc [periplasm]
   Genes: WP_016474865.1

24. Zinc transport in via permease (no H+)
   Zinc [periplasm] => Zinc [cytosol]
   Genes: WP_016474198.1